starch biosynthesis in an organism or community that the file does not name
Subsystem of BO (cumbof/muODE), a genome-scale metabolic model of an organism or community that the file does not name. It holds 11 reactions and 5 genes.

1. alpha-D-Glucose 1-phosphate 1,6-phosphomutase (rxn00704_c0), EC 5.4.2.2
   Glucose-1-phosphate <=> D-glucose-6-phosphate  (cytosol)
   Genes: CP012938_1_1607
   KEGG R08639; MetaNetX MNXR102548

2. D-glucose-6-phosphate aldose-ketose-isomerase (rxn00558_c0), EC 5.3.1.9
   D-glucose-6-phosphate <=> D-fructose-6-phosphate  (cytosol)
   Genes: CP012938_1_2152 or CP012938_1_3254 or CP012938_1_4280
   KEGG R00771; MetaNetX MNXR106678

3. beta-D-Glucose 6-phosphate ketol-isomerase (rxn02380_c0), EC 5.3.1.9
   beta-D-Glucose 6-phosphate <=> D-fructose-6-phosphate  (cytosol)
   Genes: CP012938_1_2152 or CP012938_1_3254 or CP012938_1_4280

4. alpha-D-Glucose 6-phosphate ketol-isomerase (rxn01977_c0), EC 5.3.1.9
   D-glucose-6-phosphate <=> beta-D-Glucose 6-phosphate  (cytosol)
   Genes: CP012938_1_2152 or CP012938_1_3254 or CP012938_1_4280

5. alpha-D-glucose 1,6-phosphomutase (rxn12204_c0), EC 5.4.2.2
   Glucose-1-phosphate <=> beta-D-Glucose 6-phosphate  (cytosol)
   Genes: CP012938_1_1607

6. D-Ribose 1,5-phosphomutase (rxn00778_c0), EC 5.4.2.2
   Ribose 1-phosphate <=> ribose-5-phosphate  (cytosol)
   Genes: CP012938_1_1607
   MetaNetX MNXR106810

7. alpha-D-Hexose 1-phosphate 1,6-phosphomutase (rxn02379_c0), EC 5.4.2.2
   alpha-D-Hexose 1-phosphate <=> alpha-D-Hexose 6-phosphate  (cytosol)
   Genes: CP012938_1_1607
   KEGG R03319; MetaNetX MNXR108091

8. 1,4-alpha-glucan branching enzyme (glycogen -> bglycogen) (rxn08605_c0), EC 2.4.1.18
   branching glycogen => Glycogen  (cytosol)
   Genes: CP012938_1_840

9. 1,4-alpha-glucan branching enzyme (rxn09399_c0), EC 2.4.1.18
   Amylose <=> Glycogen  (cytosol)
   Genes: CP012938_1_840

10. D-Ribose 1,5-phosphomutase (rxn15115_c0), EC 5.4.2.2
   Ribose 1-phosphate <=> alpha-D-Ribose 5-phosphate  (cytosol)
   Genes: CP012938_1_1607

11. alpha-D-Glucose 6-phosphate ketol-isomerase (rxn15364_c0), EC 5.3.1.9
   6-O-phosphonato-alpha-D-glucopyranose <=> 6-O-phosphonato-beta-D-fructofuranose  (cytosol)
   Genes: CP012938_1_2152 or CP012938_1_3254 or CP012938_1_4280

Genes: CP012938_1_2152, CP012938_1_3254, CP012938_1_4280, CP012938_1_1607, CP012938_1_840